2015_04_09_model (marichards/methanococcus): Porphyrin and chlorophyll metabolism
Organism: an organism or community that the file does not name
37 reactions and 29 genes.
The model file names no subsystems; reactions are grouped by the subsystem or pathway that their identifiers have in BiGG, VMH, KEGG or MetaCyc, so a group may be only a fragment of its pathway.

1. precorrin-6Y:NADP+ oxidoreductase, EC 1.3.1.54
   NADP + Precorrin_6B <-> H + Precorrin_6A + NADPH  (cytosol)
   Genes: mmp0599

2. S-Adenosyl-L-methionine:uroporphyrin-III C-methyltransferase, EC 4.99.1.4
   2 H + Siroheme <-> Sirohydrochlorin + Fe2  (cytosol)
   Genes: mmp0089

3. sirohydrochlorin cobalt-lyase, EC 4.99.1.3
   Sirohydrochlorin + Co2 + H2 <-> Cobalt-precorrin_2  (cytosol)
   Genes: mmp0164

4. S-Adenosyl-L-methionine:uroporphyrin-III C-methyltransferase, EC 1.3.1.76, 2.1.1.107
   NAD + Precorrin_2 <-> H + NADH + Sirohydrochlorin  (cytosol)
   Genes: mmp0966 or mmp0089

5. Nicotinate-nucleotide:dimethylbenzimidazole, EC 2.4.2.21
   Dimethylbenzimidazole + Nicotinate_ribonucleotide <-> H + Niacin + alpha-Ribazole_5'-phosphate  (cytosol)
   Genes: mmp0338

6. alpha-ribazole 5-phosphate phosphatase, EC 3.1.3.73
   H2O + alpha-Ribazole_5'-phosphate -> H + Phosphate + alpha-Ribazole  (cytosol)

7. Adenosylcobalamin 5'-phosphate synthase, EC 2.7.8.26
   Adenosylcobinamide-GDP + alpha-Ribazole -> GMP + Calomide  (cytosol)
   Genes: mmp0938

8. 5-Aminolevulinate hydro-lyase(adding 5-aminolevulinate and, EC 4.2.1.24
   2 5-Aminolevulinate -> H + 2 H2O + Porphobilinogen  (cytosol)
   Genes: mmp1258

9. Porphobilinogen ammonia-lyase (polymerizing), EC 2.5.1.61, 4.3.1.8
   H2O + 4 Porphobilinogen -> 4 NH3 + Hydroxymethylbilane  (cytosol)
   Genes: mmp0872

10. Hydroxymethylbilane hydro-lyase(cyclizing), EC 4.2.1.75
   Hydroxymethylbilane <-> H2O + UroporphyrinogenIII  (cytosol)
   Genes: mmp0394

11. S-Adenosyl-L-methionine:uroporphyrin-III C-methyltransferase, EC 2.1.1.107
   2 S-Adenosyl-L-methionine + UroporphyrinogenIII <-> 2 H + 2 S-Adenosyl-homocysteine + Precorrin_2  (cytosol)
   Genes: mmp0966

12. S-Adenosyl-L-methionine:precorrin-4 C20-methyltransferase, EC 2.1.1.130
   H + Precorrin_2 + S-Adenosyl-L-methionine <-> S-Adenosyl-homocysteine + Precorrin_3A  (cytosol)
   Genes: mmp0319

13. rxn07589, EC 2.1.1.196
   S-Adenosyl-L-methionine + Cobalt-precorrin_7 <-> CO2 + S-Adenosyl-homocysteine + Cobalt-precorrin_8  (cytosol)
   Genes: mmp1221

14. precorrin-8X methylmutase, EC 5.4.1.2
   Cobalt-precorrin_8 <-> Cobyrinate  (cytosol)
   Genes: mmp0330

15. rxn06979, EC 6.3.1.-
   2 H2O + 2 ATP + 2 L-Glutamine + Cobyrinate <-> 2 H + 2 Phosphate + 2 ADP + 2 L-Glutamate + CobIIyrinate_diamide  (cytosol)
   Genes: mmp1478 or mmp1477 or mmp0028

16. cob(II)yrinic acid-a,c-diamide:FMN oxidoreductase, EC 1.16.8.1
   2 CobIIyrinate_diamide + FMNH2 -> 2 H + FMN + 2 CobIyrinate_diamide  (cytosol)
   Genes: mmp0115

17. ATP:cob(I)yrinic acid-a,c-diamide Cobeta-adenosyltransferase, EC 2.5.1.17
   ATP + CobIyrinate_diamide -> Triphosphate + Adenosyl_cobyrinate_diamide  (cytosol)

18. adenosylcobyric acid synthase (glutamine-hydrolysing), EC 6.3.5.10
   4 H2O + 4 ATP + 4 L-Glutamine + Adenosyl_cobyrinate_diamide -> 4 H + 4 Phosphate + 4 ADP + 4 L-Glutamate + Adenosylcobyric_acid  (cytosol)
   Genes: mmp1215

19. L-Glutamate:tRNA(Glu) ligase (AMP-forming), EC 6.1.1.17, 6.1.1.24
   H + ATP + L-Glutamate + tRNA-Glu -> PPi + AMP + L-Glutamyl-tRNA-Glu  (cytosol)
   Genes: mmp1011

20. L-glutamate-semialdehyde: NADP+, EC 1.2.1.70
   H + NADPH + L-Glutamyl-tRNA-Glu <-> NADP + L-Glutamate1-semialdehyde + tRNA-Glu  (cytosol)
   Genes: mmp0088

21. (S)-4-Amino-5-oxopentanoate 4,5-aminomutase, EC 5.4.3.8
   5-Aminolevulinate <-> L-Glutamate1-semialdehyde  (cytosol)
   Genes: mmp0224

22. rxn07587, EC 2.1.1.195
   Cobalt-precorrin_5B + S-Adenosyl-L-methionine <-> H + S-Adenosyl-homocysteine + Cobalt-precorrin_6  (cytosol)
   Genes: mmp1203

23. precorrin-6A reductase, EC 1.3.1.54
   H + NADPH + Cobalt-precorrin_6 <-> NADP + Cobalt-precorrin_6B  (cytosol)
   Genes: mmp0599

24. rxn07588, EC 2.1.1.-, 2.1.1.132
   S-Adenosyl-L-methionine + Cobalt-precorrin_6B <-> H + S-Adenosyl-homocysteine + Cobalt-precorrin_7  (cytosol)
   Genes: mmp1227

25. S-Adenosyl-L-methionine:1-precorrin-6Y C5,15-methyltransferase, EC 2.1.1.132
   Precorrin_6B + 2 S-Adenosyl-L-methionine <-> 2 H + CO2 + 2 S-Adenosyl-homocysteine + Precorrin_8  (cytosol)
   Genes: mmp1227 or mmp1221

26. Precorrin 8X 11,12-methylmutase, EC 5.4.1.2
   H + Precorrin_8 <-> Hydrogenobyrinate  (cytosol)
   Genes: mmp0330

27. S-adenosyl-L-methionine:precorrin-4 C11 methyltransferase, EC 2.1.1.133
   S-Adenosyl-L-methionine + Precorrin_4 <-> H + S-Adenosyl-homocysteine + Precorrin_5  (cytosol)
   Genes: mmp1662

28. cobalt-precorrin-4 methyltransferase, EC 2.1.1.133
   S-Adenosyl-L-methionine + Cobalt-precorrin_4 <-> Cobalt-precorrin_5 + S-Adenosyl-homocysteine  (cytosol)
   Genes: mmp1662

29. rxn07586, EC 3.7.1.12
   H2O + Cobalt-precorrin_5 <-> H + Cobalt-precorrin_5B + Acetaldehyde  (cytosol)
   Genes: mmp1591

30. S-Adenosyl-L-methionine:precorrin-3B C17-methyltransferase, EC 2.1.1.131
   S-Adenosyl-L-methionine + Precorrin_3B <-> 2 H + S-Adenosyl-homocysteine + Precorrin_4  (cytosol)
   Genes: mmp0953

31. precorrin-3B C17-methyltransferase, EC 2.1.1.131
   S-Adenosyl-L-methionine + Cobalt-precorrin_3 <-> H + S-Adenosyl-homocysteine + Cobalt-precorrin_4  (cytosol)
   Genes: mmp0953

32. Uroporphyrinogen-III carboxy-lyase, EC 4.1.1.37
   4 H + UroporphyrinogenIII -> 4 CO2 + CoproporphyrinogenIII  (cytosol)
   Genes: mmp0830 and mmp1150

33. L-threonine-O-3-phosphate carboxy-lyase, EC 4.1.1.81
   H + L-Threonine_phosphate -> CO2 + R-1-Aminopropan-2-yl_phosphate  (cytosol)
   Genes: mmp0231

34. ATP:cobinamide Cobeta-adenosyltransferase, EC 2.5.1.17
   ATP + H2 + Cobinamide -> 2 H + Triphosphate + Adenosyl_cobinamide  (cytosol)

35. Adenosyl cobinamide kinase, EC 2.7.1.156
   ATP + Adenosyl_cobinamide -> H + ADP + Adenosyl_cobinamide_phosphate  (cytosol)

36. Adenosyl cobinamide phosphate guanyltransferase, EC 2.7.7.62
   H + GTP + Adenosyl_cobinamide_phosphate -> PPi + Adenosylcobinamide-GDP  (cytosol)

37. adenosylcobyric acid:(R)-1-aminopropan-2-ol ligase (ADP-forming), EC 6.3.1.10
   H + Phosphate + ADP + Adenosyl_cobinamide -> ATP + Adenosylcobyric_acid + 1-Aminopropan-2-ol  (cytosol)
   Genes: mmp0951

Genes: mmp0599, mmp1591, mmp0089, mmp0319, mmp1221, mmp0338, mmp0330, mmp0164, mmp1203, mmp1258, mmp1227, mmp1662, mmp0966, mmp0224, mmp0231, mmp1478, mmp1477, mmp0028, mmp0872, mmp0088, mmp1011, mmp0953, mmp0394, mmp0830, mmp1150, mmp0951, mmp0115, mmp1215, mmp0938